Methionine metabolism in Pseudomonas aeruginosa UCBPP-PA14
Subsystem of created_PA14_for_model_polisher (Linelili/Creation_Pipeline), a genome-scale metabolic model of Pseudomonas aeruginosa UCBPP-PA14. It holds 7 reactions and 7 genes.

reaction | equation | compartment | EC | gene rule | PMID
Acetyl-CoA:L-homoserine O-acetyltransferase | Acetyl-CoA + L-Homoserine -> CoA + O-Acetyl-L-homoserine | cytosol | 2.3.1.31 | PA14_05080 | -
cystathionine b-lyase reversible | H2O + Cystathionine -> NH3 + Pyruvate + Homocysteine | cytosol | 4.4.1.8 | PA14_05230 | -
adenosylhomocysteinase | H2O + S-Adenosyl-homocysteine <-> Homocysteine + Adenosine | cytosol | 3.3.1.1 | PA14_05620 | -
5-methyltetrahydropteroyltriglutamate-homocysteine S-methyltransferase | Homocysteine + 5-Methyltetrahydropteroyltri-L-glutamate <-> L-Methionine + Tetrahydropteroyltri-L-glutamate | cytosol | 2.1.1.14 | PA14_39590 | -
methionine adenosyltransferase | H2O + ATP + L-Methionine -> Phosphate + PPi + S-Adenosyl-L-methionine | cytosol | 2.5.1.6 | PA14_07090 | -
Adenosylmethionine decarboxylase | S-Adenosyl-L-methionine + H+ -> CO2 + S-Adenosylmethioninamine | cytosol | 4.1.1.50 | PA14_08390 | -
L-methionine-S-oxide reductase (trdrd) | H2O + L-Methionine + trdox <-> L-Methionine S-oxide + trdrd | cytosol | 1.8.4.13, 1.8.4.14 | PA14_66330 | -

Genes: PA14_05080, PA14_05230, PA14_05620, PA14_07090, PA14_08390, PA14_39590, PA14_66330